protein (wtscott31/megasphaera-mjr8396c-gem): pyruvate fermentation to propanoate I
Organism: Bifidobacterium adolescentis
9 reactions and 2 genes.

- Pyruvate + D-methylmalonyl-CoA ⇌ Oxaloacetate + Propionyl-CoA in the cytosol. (S)-2-Methyl-3-oxopropanoyl-CoA:pyruvate carboxyltransferase (EC 2.1.3.1), encoded by WP_370866488.1.
- L-Malate ⇌ H2O + Fumarate in the cytosol. (S)-malate hydro-lyase (fumarate-forming) (EC 4.2.1.2), no gene assigned.
- Fumarate + Menaquinol 8 → Succinate + Menaquinone 8 in the cytosol. fumarate reductase (EC 1.3.5.1), encoded by WP_038444315.1.
- Succinate + Ubiquinone-8 → Fumarate + Ubiquinol-8 in the cytosol. fumarate reductase complex (i.e. FRD, involved in anaerobic respiration, repressed in aerobic respiration) (EC 1.3.5.1), encoded by WP_038444315.1.
- Fumarate + 2-Demethylmenaquinol 8 → Succinate + 2-Demethylmenaquinone 8 in the cytosol. fumarate reductase (EC 1.3.5.1), encoded by WP_038444315.1.
- Succinate + Ubiquinone-6 → Fumarate + Ubiquinol-6 in the cytosol. Succinic dehydrogenase (EC 1.3.5.1), encoded by WP_038444315.1.
- Fumarate + Menaquinol6 → Succinate + Menaquinone6 in the cytosol. fumarate reductase (EC 1.3.5.1), encoded by WP_038444315.1.
- Fumarate [cytosol] + mql7 [extracellular space] ⇌ Succinate [cytosol] + Menaquinone 7 [extracellular space]. succinate dehydrogenase (menaquinol 7:0 proton) (EC 1.3.5.1), encoded by WP_038444315.1.
- Fumarate [cytosol] + methymenaquinol 7 [extracellular space] → Succinate [cytosol] + methylmenaquinone 7 [extracellular space]. succinate dehydrogenase (methylmenaquinol 7: 0proton) (EC 1.3.5.1), encoded by WP_038444315.1.